iPfu, Genome-scale metabolic model of Pyrococcus furiosus Strain DSM 3638 (zhanglab/GEM-iPfu): "Starch and sucrose metabolism"
Organism: an organism or community that the file does not name
9 reactions and 3 genes.

1. Maltodextrin phosphorylase (MalP), EC 2.4.1.1
   Phosphate + Maltose → D-Glucose + D-Glucose 1-phosphate (G1P)  (cytosol)
   Genes: PF1535
   Evidence: PMID 16513741, 18087736, 19054743
   Note: "R01555 in KEGG used C00663 to represent D-Glucose 1-phosphate, the alpha style of C00103; here we used C00103 to represent D-Glucose 1-phosphate to keep consistent to the rest of the reaction. Additionally, constrained to monodirectional to fix loop; consistent with phsiological role of the enzyme (pmid:16513741)"

2. D-Glucoside glucohydrolase, EC 3.2.1.21
   H2O + beta-D-Glucoside ⇌ D-Glucose + ROH  (cytosol)
   Genes: PF0442

3. Alpha-glucan starch phosphorylase (GlgP), EC 2.4.1.1
   4 Phosphate + Starch (n=4) → 4 D-Glucose 1-phosphate (G1P) + Amylose(n=4)  (cytosol)
   Genes: PF1535
   Evidence: PMID 18087736, 19054743
   Note: "Constrained to monodirectional to fix loop; consistent with physiological role of the enzyme in starch degradation"

4. Alpha-glucan amylose phosphorylase (GlgP), EC 2.4.1.1
   4 Phosphate + Amylose(n=4) → H2O + 4 D-Glucose 1-phosphate (G1P)  (cytosol)
   Genes: PF1535
   Evidence: PMID 16513741, 18087736, 19054743
   Note: "Alpha-glucan phosphorylase catalyzes the reversible cleavage of alpha-1-4-linked glucose polymers into alpha-D-glucose-1-phosphate; the real equation should be Amylose1 + Orthophosphate <=> Amylose2 + D-Glucose 1-phosphate, where the Amylose1 is (C6H10O5)n, Amylose2 is (C6H10O5)n-1. Here the formula of amylose is simplified as n=4. Constrained to monodirectional to fix loop; consistent with its physiological role (pmid:16513741)"

5. Cellohexaose glucohydrolase, Thermostable beta-1,4 bond endoglucanase (EglA)
   H2O + Cellohexaose → D-Glucose + Cellopentaose  (cytosol)
   Genes: PF0854
   Evidence: PMID 9864341

6. Cellopentaose glucohydrolase, Thermostable beta-1,4 bond endoglucanase (EglA)
   H2O + Cellopentaose → D-Glucose + Cellotetraose  (cytosol)
   Genes: PF0854
   Evidence: PMID 9864341

7. Cellotetraose glucohydrolase, Thermostable beta-1,4 bond endoglucanase (EglA)
   H2O + Cellotetraose → D-Glucose + Cellotriose  (cytosol)
   Genes: PF0854
   Evidence: PMID 9864341

8. Cellotriose glucohydrolase, Thermostable beta-1,4 bond endoglucanase (EglA)
   H2O + Cellotriose → D-Glucose + Cellobiose  (cytosol)
   Genes: PF0854
   Evidence: PMID 9864341

9. Cellobiose glucohydrolase, Thermostable beta-1,4 bond endoglucanase (EglA) or GH family 1 beta-glucosidase (BGL)
   H2O + Cellobiose → 2 D-Glucose  (cytosol)
   Genes: PF0854
   Evidence: PMID 9864341, 25209501

Genes: PF0854, PF1535, PF0442